Organism: Pseudomonas aeruginosa
Category: Metabolite Pathway / Metabolic
Propagated by homology from SMP0001323

Description
Phospholipids are membrane components in P. aeruginosa. All phospholipids contain sn-glycerol-3-phosphate esterified with fatty acids at the sn-1 and sn-2 positions. The reaction starts from a glycerone phosphate (dihydroxyacetone phosphate) produced in glycolysis. The glycerone phosphate is transformed into an sn-glycerol 3-phosphate (glycerol 3 phosphate) by NADPH-driven glycerol-3-phosphate dehydrogenase. sn-Glycerol 3-phosphate is transformed to a 1-acyl-sn-glycerol 3-phosphate (lysophosphatidic acid). This can be achieved by an sn-glycerol-3-phosphate acyltransferase that interacts either with a long-chain acyl-CoA or with an acyl-[acp]. The 1-acyl-sn-glycerol 3-phosphate is transformed into a 1,2-diacyl-sn-glycerol 3-phosphate (phosphatidic acid) through a 1-acylglycerol-3-phosphate O-acyltransferase. This compound is then converted into a CPD-diacylglycerol through a CTP phosphatidate cytididyltransferase. CPD-diacylglycerol can be transformed either into an L-1-phosphatidylserine or an L-1-phosphatidylglycerol-phosphate through a phosphatidylserine synthase or a phosphatidylglycerophosphate synthase, respectively. The L-1-phosphatidylserine transforms into L-1-phosphatidylethanolamine through a phosphatidylserine decarboxylase. On the other hand, L-1-phosphatidylglycerol-phosphate gets transformed into an L-1-phosphatidyl-glycerol through a phosphatidylglycerophosphatase. These 2 products combine to produce a cardiolipin and an ethanolamine. The L-1 phosphatidyl-glycerol can also interact with cardiolipin synthase resulting in a glycerol and a cardiolipin.

Reactions and transport
1. Dihydroxyacetone phosphate + Hydrogen Ion + NADPH => NADP + Glycerol 3-phosphate; catalysed by glycerol-3-phosphate dehydrogenase (aerobic); EC 1.1.1.94
2. CDP-DG(16:1(9Z)/14:0) + Glycerol 3-phosphate => Cytidine monophosphate + PGP(16:1(9Z)/14:0) + Hydrogen Ion; EC 2.7.8.5
3. PGP(16:1(9Z)/14:0) + Water => PG(16:1(9Z)/14:0) + Phosphate; catalysed by phosphatidylglycerophosphatase
4. PG(16:0/16:1(9Z)) + PG(16:1(9Z)/14:0) => Glycerol + CL(16:0/16:1(9Z)/16:1(9Z)/14:0); catalysed by cardiolipin synthase (clsA); EC 2.7.8.-
5. acyl-[acp] + Glycerol 3-phosphate => a holo-[acyl-carrier protein] + LPA(16:0/0:0); catalysed by Glycerol-3-phosphate acyltransferase (plsB); EC 2.3.1.15
6. LPA(16:0/0:0) + Palmitoleyl-CoA => Coenzyme A + PA(16:0/16:1(9Z))
7. PA(16:0/16:1(9Z)) + Cytidine triphosphate + Hydrogen Ion => CDP-DG(16:0/16:1(9Z)) + Pyrophosphate
8. CDP-DG(16:0/16:1(9Z)) + L-Serine => Cytidine monophosphate + PS(16:0/16:1(9Z)) + Hydrogen Ion
9. PS(16:0/16:1(9Z)) + Hydrogen Ion => PE(16:0/16:1(9Z)) + Carbon dioxide; catalysed by Phosphatidylserine decarboxylase proenzyme (psd)
10. PE(16:0/16:1(9Z)) + PG(16:1(9Z)/14:0) => Ethanolamine + CL(16:0/16:1(9Z)/16:1(9Z)/14:0)
11. LPA(16:0/0:0) + acyl-[acp] => a holo-[acyl-carrier protein] + PA(16:0/16:1(9Z)); EC 2.3.1.51
12. Palmityl-CoA + Glycerol 3-phosphate => Coenzyme A + LPA(16:0/0:0); catalysed by Glycerol-3-phosphate acyltransferase (plsB)

Linked pathways
Glycolysis and Pyruvate Dehydrogenase (SMP0000807) via Dihydroxyacetone phosphate

Proteins
Cardiolipin synthase A (clsA, B7V5T6); acyl-[acp]; Phosphatidylserine decarboxylase proenzyme (psd, A6VD70); Glycerol-3-phosphate acyltransferase (plsB, B7V2U0)

Metabolites
CDP-DG(16:0/16:1(9Z)); CDP-DG(16:1(9Z)/14:0); CL(16:0/16:1(9Z)/16:1(9Z)/14:0); Carbon dioxide; Coenzyme A; Cytidine monophosphate; Cytidine triphosphate; Dihydroxyacetone phosphate; Ethanolamine; Glycerol; Glycerol 3-phosphate; Hydrogen Ion; L-Serine; LPA(16:0/0:0); NADP; NADPH; PA(16:0/16:1(9Z)); PE(16:0/16:1(9Z)); PG(16:0/16:1(9Z)); PG(16:1(9Z)/14:0); PGP(16:1(9Z)/14:0); PS(16:0/16:1(9Z)); Palmitoleyl-CoA; Palmityl-CoA; Phosphate; Pyrophosphate; Water; a holo-[acyl-carrier protein]

References
PMID 17038190, PMID 28767643, PMID 8654980, PMID 10984043, PMID 19047519

Pathway: Phospholipid Biosynthesis CL(16:0/16:1(9Z)/16:1(9Z)/14:0) (SMP0121634, PW122942)